One subsystem of Lactobacillus brevis strain 3M004 (Tjmoutinho/Lactobacillus), a genome-scale metabolic model of Levilactobacillus brevis: 3 reactions and 5 genes.
The model file names no subsystems; reactions are grouped by the subsystem or pathway that their identifiers have in BiGG, VMH, KEGG or MetaCyc, so a group may be only a fragment of its pathway.

1. 4-hydroxy-5-phenyltetrahydro-1,3-oxazin-2-one:NAD+ oxidoreductase, EC 1.1.1.1
   NAD + 4-Hydroxy-5-phenyltetrahydro-1,3-oxazin-2-one <-> NADH + H+ + 5-Phenyl-1,3-oxazinane-2,4-dione  (cytosol)
   Genes: 1580_._128_._peg_._1216 or 1580_._128_._peg_._1263 or 1580_._128_._peg_._1860 or 1580_._128_._peg_._270 or 1580_._128_._peg_._425

2. alcophosphamide:NAD+ oxidoreductase, EC 1.1.1.1
   NADH + H+ + Aldophosphamide <-> NAD + Alcophosphamide  (cytosol)
   Genes: 1580_._128_._peg_._1216 or 1580_._128_._peg_._1263 or 1580_._128_._peg_._1860 or 1580_._128_._peg_._270 or 1580_._128_._peg_._425

3. 2-phenyl-1,3-propanediol monocarbamate:NAD+ oxidoreductase, EC 1.1.1.1
   NAD + 2-Phenyl-1,3-propanediol monocarbamate <-> NADH + H+ + 3-Carbamoyl-2-phenylpropionaldehyde  (cytosol)
   Genes: 1580_._128_._peg_._1216 or 1580_._128_._peg_._1263 or 1580_._128_._peg_._1860 or 1580_._128_._peg_._270 or 1580_._128_._peg_._425

Genes: 1580_._128_._peg_._1216, 1580_._128_._peg_._1263, 1580_._128_._peg_._1860, 1580_._128_._peg_._270, 1580_._128_._peg_._425

Subsystem: Drug metabolism - cytochrome P450